A KEGG organism pathway
Organism: Aggregatibacter actinomycetemcomitans 624 (Prokaryotes > Bacteria > other Gammaproteobacteria > Aggregatibacter)
Derived from the reference map by orthology, which does not show that the pathway is active here.

Genes:
- ACT75_09615: hemolysin D [K11003]
- ACT75_09610: peptidase C39 [K11004]
- secD (ACT75_02195): preprotein translocase subunit SecD [K03072]
- ACT75_02200: preprotein translocase subunit SecF [K03074]
- ACT75_07300: preprotein translocase subunit SecE [K03073]
- ACT75_07920: preprotein translocase subunit SecG [K03075]
- secY (ACT75_04005): preprotein translocase subunit SecY [K03076]
- yajC (ACT75_02190): preprotein translocase subunit YajC [K03210]
- ACT75_03090: insertase [K03217]
- secA (ACT75_05565): preprotein translocase subunit SecA [K03070; EC 7.4.2.8]
- ACT75_07475: cell division protein FtsY [K03110]
- ACT75_06020: preprotein translocase subunit SecB [K03071]
- ACT75_05660: signal recognition particle [K03106; EC 3.6.5.4]
- ACT75_04080: preprotein translocase subunit TatA [K03116]
- ACT75_04075: preprotein translocase subunit TatB [K03117]
- ACT75_04070: twin-arginine protein translocation system subunit TatC [K03118]
- ACT75_01145: type IV secretion protein Rhs [K11904]
- ACT75_05740: type IV secretion protein Rhs [K11904]
- ACT75_01655: type IV secretion protein Rhs [K11904]
- ACT75_02465: type IV secretion protein Rhs [K11904]
- ACT75_04615: type VI secretion protein [K11907]

Name of this pathway: Bacterial secretion system - Aggregatibacter actinomycetemcomitans 624
KEGG pathway aact03070
Class: Environmental Information Processing > Membrane transport

Gram-negative bacteria secrete a wide range of proteins whose functions include biogenesis of organelles, such as pilli and flagella, nutrient acquisition, virulence, and efflux of drugs and other toxins. Six distinct secretion systems have been shown to mediate protein export through the inner and outer membranes of Gram-negative bacteria. These pathways are highly conserved throughout the Gram-negative bacterial species. In Gram-positive bacteria, secreted proteins are commonly translocated across the single membrane by the Sec pathway or the two-arginine (Tat) pathway.
